Cardiolipin Biosynthesis CL(i-13:0/18:2(9Z,11Z)/i-21:0/i-17:0) (SMP0055219, PW056127)

Organism: Homo sapiens
Category: Disease

Description
Cardiolipin (CL) is an important component of the inner mitochondrial membrane where it constitutes about 20% of the total lipid composition. It is essential for the optimal function of numerous enzymes that are involved in mitochondrial energy metabolism. (Wikipedia) Cardiolipin biosynthesis occurs mainly in the mitochondria, but there also exists an alternative synthesis route for CDP-diacylglycerol that takes place in the endoplasmic reticulum. This second route may supplement this pathway. All membrane-localized enzymes are coloured dark green in the image. First, dihydroxyacetone phosphate (or glycerone phosphate) from glycolysis is used by the cytosolic enzyme glycerol-3-phosphate dehydrogenase [NAD(+)] to synthesize sn-glycerol 3-phosphate. Second, the mitochondrial outer membrane enzyme glycerol-3-phosphate acyltransferase esterifies an acyl-group to the sn-1 position of sn-glycerol 3-phosphate to form 1-acyl-sn-glycerol 3-phosphate (lysophosphatidic acid or LPA). Third, the enzyme 1-acyl-sn-glycerol-3-phosphate acyltransferase converts LPA into phosphatidic acid (PA or 1,2-diacyl-sn-glycerol 3-phosphate) by esterifying an acyl-group to the sn-2 position of the glycerol backbone. PA is then transferred to the inner mitochondrial membrane to continue cardiolipin synthesis. Fourth, magnesium-dependent phosphatidate cytidylyltransferase catalyzes the conversion of PA into CDP-diacylglycerol. Fifth, CDP-diacylglycerol--glycerol-3-phosphate 3-phosphatidyltransferase synthesizes phosphatidylglycerophosphate (PGP). Sixth, phosphatidylglycerophosphatase and protein-tyrosine phosphatase dephosphorylates PGP to form phosphatidylglycerol (PG). Last, cardiolipin synthase catalyzes the synthesis of cardiolipin by transferring a phosphatidyl group from a second CDP-diacylglycerol to PG. It requires a divalent metal cation cofactor. Newly synthesized cardiolipins undergo remodeling, a process carried out by the enzyme tafazzin. A mutated tafazzin gene disrupts this post-synthetic remodeling and causes Barth syndrome (BTHS), an X-linked human disease (PMID: 16973164). BTHS patients seem to lack acyl specificity and consequently, many potential cardiolipin species can exist (PMID: 16226238).

Proteins
Phosphatidate cytidylyltransferase 2 (CDS2, O95674); Cardiolipin synthase (CRLS1, Q9UJA2); CDP-diacylglycerol--glycerol-3-phosphate 3-phosphatidyltransferase, mitochondrial (PGS1, Q32NB8); Glycerol-3-phosphate acyltransferase 1, mitochondrial (GPAM, Q9HCL2); Glycerol-3-phosphate dehydrogenase [NAD(+)], cytoplasmic (GPD1, P21695); Phosphatidylglycerophosphatase and protein-tyrosine phosphatase 1 (PTPMT1, Q8WUK0); 1-acyl-sn-glycerol-3-phosphate acyltransferase epsilon (AGPAT5, Q9NUQ2)

Metabolites
(9Z,11Z)-Octadecadienoyl-CoA; CDP-DG(i-13:0/18:2(9Z,11Z)); CDP-DG(i-21:0/i-17:0); CL(i-13:0/18:2(9Z,11Z)/i-21:0/i-17:0); Coenzyme A; Cytidine monophosphate; Cytidine triphosphate; Dihydroxyacetone phosphate; Glycerol 3-phosphate; Hydrogen Ion; Isotridecanoyl-CoA; LPA(i-13:0/0:0); NAD; NADH; PA(i-13:0/18:2(9Z,11Z)); PG(i-13:0/18:2(9Z,11Z)); PGP(i-13:0/18:2(9Z,11Z)); Phosphate; Pyrophosphate; Water

Reactions
1. NADH + Dihydroxyacetone phosphate + Hydrogen Ion => NAD + Glycerol 3-phosphate; enzyme: Glycerol-3-phosphate dehydrogenase [NAD(+)], cytoplasmic (GPD1)
2. Isotridecanoyl-CoA + Glycerol 3-phosphate => Coenzyme A + LPA(i-13:0/0:0); enzyme: Glycerol-3-phosphate acyltransferase 1, mitochondrial (GPAM)
3. LPA(i-13:0/0:0) + (9Z,11Z)-Octadecadienoyl-CoA => PA(i-13:0/18:2(9Z,11Z)) + Coenzyme A; enzyme: 1-acyl-sn-glycerol-3-phosphate acyltransferase epsilon (AGPAT5)
4. PA(i-13:0/18:2(9Z,11Z)) + Cytidine triphosphate => CDP-DG(i-13:0/18:2(9Z,11Z)) + Pyrophosphate; enzyme: Phosphatidate cytidylyltransferase 2 (CDS2); EC 2.7.7.41
5. CDP-DG(i-13:0/18:2(9Z,11Z)) + Glycerol 3-phosphate => Cytidine monophosphate + PGP(i-13:0/18:2(9Z,11Z)); enzyme: CDP-diacylglycerol--glycerol-3-phosphate 3-phosphatidyltransferase, mitochondrial (PGS1); EC 2.7.8.5
6. Water + PGP(i-13:0/18:2(9Z,11Z)) => PG(i-13:0/18:2(9Z,11Z)) + Phosphate; enzyme: Phosphatidylglycerophosphatase and protein-tyrosine phosphatase 1 (PTPMT1)
7. PG(i-13:0/18:2(9Z,11Z)) + CDP-DG(i-21:0/i-17:0) => Cytidine monophosphate + CL(i-13:0/18:2(9Z,11Z)/i-21:0/i-17:0); enzyme: Cardiolipin synthase (CRLS1)

Linked pathways
Glycolysis via Dihydroxyacetone phosphate

References
PMID 16678169, PMID 21173190, PMID 22409430, PMID 18238778, PMID 16460752, PMID 24549054, PMID 7772607, PMID 14702039, PMID 17974005